GCA_030284685.1 (dienerlab/2026_strain_course): pyruvate fermentation to butanol II (engineered)
Organism: an organism or community that the file does not name
23 reactions and 1 gene.

- CoA + 3-Oxoadipyl-CoA -> Acetyl-CoA + Succinyl-CoA in the cytosol. Succinyl-CoA:acetyl-CoA C-acyltransferase (EC 2.3.1.16, 2.3.1.9), no gene assigned. KEGG R00829; MetaNetX MNXR94967.
- 2 Acetyl-CoA <-> CoA + Acetoacetyl-CoA in the cytosol. Acetyl-CoA:acetyl-CoA C-acetyltransferase (EC 2.3.1.16, 2.3.1.9), no gene assigned. KEGG R00238; MetaNetX MNXR95194.
- Acetyl-CoA + Propionyl-CoA <-> CoA + 2-Methylacetoacetyl-CoA in the cytosol. acetyl-CoA:propanoyl-CoA 2-C-acetyltransferase (EC 2.3.1.16, 2.3.1.9), no gene assigned. KEGG R00927; MetaNetX MNXR95195.
- Acetyl-CoA + Butyryl-CoA <-> CoA + 3-Oxohexanoyl-CoA in the cytosol. butanoyl-CoA:acetyl-CoA C-butanoyltransferase (EC 2.3.1.16, 2.3.1.9), no gene assigned. KEGG R01177; MetaNetX MNXR95196.
- Acetyl-CoA + Octanoyl-CoA <-> CoA + 3-Oxodecanoyl-CoA in the cytosol. Octanoyl-CoA:acetyl-CoA C-acyltransferase (EC 2.3.1.16, 2.3.1.9), no gene assigned. KEGG R03778; MetaNetX MNXR95198.
- Acetyl-CoA + Myristoyl-CoA <-> CoA + 3-Oxopalmitoyl-CoA in the cytosol. myristoyl-CoA:acetylCoA C-myristoyltransferase (EC 2.3.1.16, 2.3.1.9), no gene assigned. KEGG R03991; MetaNetX MNXR95203.
- Acetyl-CoA + Decanoyl-CoA <-> CoA + 3-Oxododecanoyl-CoA in the cytosol. Decanoyl-CoA:acetyl-CoA C-acyltransferase (EC 2.3.1.16, 2.3.1.9), no gene assigned. KEGG R04742; MetaNetX MNXR95200.
- Acetyl-CoA + Hexanoyl-CoA <-> CoA + 3-Oxooctanoyl-CoA in the cytosol. Hexanoyl-CoA:acetyl-CoA C-acyltransferase (EC 2.3.1.16, 2.3.1.9), no gene assigned. KEGG R04747; MetaNetX MNXR109092.
- CoA + Benzoyl acetyl-CoA <-> H+ + Acetyl-CoA + Benzoyl-CoA in the cytosol. rxn03796 (EC 2.3.1.16, 2.3.1.9), no gene assigned. KEGG R05506; MetaNetX MNXR109642.
- Acetyl-CoA + Acyl-CoA <-> CoA + 3-Oxoacyl-CoA in the cytosol. Acyl-CoA:acetyl-CoA C-acyltransferase (EC 2.3.1.16, 2.3.1.9), no gene assigned. KEGG R00391; MetaNetX MNXR100928.
- Acetyl-CoA + Lauroyl-CoA <-> CoA + 3-Oxotetradecanoyl-CoA in the cytosol. Lauroyl-CoA:acetyl-CoA C-acyltransferase (EC 2.3.1.16, 2.3.1.9), no gene assigned. KEGG R03858; MetaNetX MNXR95201.
- Acetyl-CoA + OPC6-CoA <-> CoA + 3-Oxo-OPC8-CoA in the cytosol. rxn07681 (EC 2.3.1.16, 2.3.1.9), no gene assigned. KEGG R07891; MetaNetX MNXR111474.
- Acetyl-CoA + OPC4-CoA <-> CoA + 3-Oxo-OPC6-CoA in the cytosol. rxn07685 (EC 2.3.1.16, 2.3.1.9), no gene assigned. KEGG R07895; MetaNetX MNXR111478.
- Acetyl-CoA + (+)-7-Isojasmonic acid CoA <-> CoA + 3-Oxo-OPC4-CoA in the cytosol. rxn07689 (EC 2.3.1.16, 2.3.1.9), no gene assigned. KEGG R07899; MetaNetX MNXR111482.
- Acetyl-CoA + (4Z,7Z,10Z,13Z,16Z,19Z)-Docosahexaenoyl-CoA <-> CoA + (6Z,9Z,12Z,15Z,18Z,21Z)-3-Oxotetracosahexa-6,9,12,15,18,21-enoyl-CoA in the cytosol. rxn07727 (EC 2.3.1.16, 2.3.1.9), no gene assigned. KEGG R07937; MetaNetX MNXR111520.
- Acetyl-CoA + (4Z,7Z,10Z,13Z,16Z)-Docosapentaenoyl-CoA <-> CoA + (6Z,9Z,12Z,15Z,18Z)-3-Oxotetracosapenta-6,9,12,15,18-enoyl-CoA in the cytosol. rxn07743 (EC 2.3.1.16, 2.3.1.9), no gene assigned. KEGG R07953; MetaNetX MNXR111536.
- CoA + 7-Methyl-3-oxo-6-octenoyl-CoA <-> Acetyl-CoA + 5-Methylhex-4-enoyl-CoA in the cytosol. 7-methyl-3-oxo-6-octenoyl-CoA:acetyl-CoA C-acyltransferase (EC 2.3.1.16, 2.3.1.9), no gene assigned. KEGG R08091; MetaNetX MNXR111670.
- CoA + 5-Methyl-3-oxo-4-hexenoyl-CoA <-> H+ + Acetyl-CoA + Dimethylacryloyl-CoA in the cytosol. 3-methylcrotonyl-CoA:acetyl-CoA C-acyltransferase (EC 2.3.1.16, 2.3.1.9), no gene assigned. KEGG R08095; MetaNetX MNXR111674.
- NAD + CoA + Butanal <-> H+ + NADH + Butyryl-CoA in the cytosol. butanal:NAD+ oxidoreductase (CoA-acylating) (EC 1.2.1.10), encoded by JASUZV010000009_1_120. KEGG R01172; MetaNetX MNXR96320.
- NADP + CoA + Butanal <-> H+ + NADPH + Butyryl-CoA in the cytosol. butanal:NADP+ oxidoreductase (CoA-acylating) (EC 1.2.1.57), encoded by JASUZV010000009_1_120. KEGG R01173; MetaNetX MNXR106851.
- H+ + NADH + Butanal <-> NAD + n-Butanol in the cytosol. rxn02527 (EC 1.1.1.-), encoded by JASUZV010000009_1_120. KEGG R03544; MetaNetX MNXR95728.
- CoA + 3alpha,7alpha-Dihydroxy-5beta-24-oxocholestanoyl-CoA -> Propionyl-CoA + Chenodeoxyglycocholoyl-CoA in the cytosol. acetyl-CoA C-acyltransferase, putative / 3-ketoacyl-CoA thiolase, putative (EC 2.3.1.16, 2.3.1.9), no gene assigned.
- CoA + 3-Oxostearoyl-CoA -> H+ + Acetyl-CoA + Palmitoyl-CoA in the cytosol. 3-ketoacyl-CoA thiolase (EC 2.3.1.16, 2.3.1.9), no gene assigned.